Reactions with no subsystem in an organism or community that the file does not name
Subsystem of E. coli iJR904 (bioasp/meneco-pp), a genome-scale metabolic model of an organism or community that the file does not name. It holds 6 reactions.

reaction | equation | compartment | EC | gene rule | PMID
DSBCGT: DsbC:glutathione thiotransferase | Protein disulfide isomerase II (oxidized) + 2 Reduced glutathione → Oxidized glutathione + Protein disulfide isomerase II (reduced) | periplasm | - | - | -
DSBDR: DsbD reductase | Fused thiol:disulfide interchange protein (oxidized) + Reduced thioredoxin → Fused thiol:disulfide interchange protein (reduced) + Oxidized thioredoxin | cytosol | - | - | -
L-LACD2 | lac-L + Ubiquinone-8 → Pyruvate + Ubiquinol-8 | cytosol | - | - | -
L-LACD3 | lac-L + Menaquinone 8 → Pyruvate + Menaquinol 8 | cytosol | - | - | -
PPTHpp: Phosphonate hydrogenase (periplasm) | H2O + Phosphonate → Hydrogen + Phosphate | periplasm | - | - | -
SPODMpp: Superoxide dismutase | 2 H+ + 2 Superoxide anion → Hydrogen peroxide + O2 | periplasm | 1.15.1.1 | - | -